One subsystem of Path2Models BMID000000140271, a genome-scale metabolic model of Ferrimonas balearica (strain DSM 9799 / CCM 4581 / PAT): 20 reactions and 31 genes.
The model assigns no subsystems; reactions are grouped by the KEGG pathway of their KEGG reaction, so a group may be only a fragment of its pathway. Arrows are two-way because the pipeline did not curate directions.

1. L-Glutamate:ammonia ligase (ADP-forming), EC 6.3.1.2
   H(+) + L-glutamine zwitterion + ADP + phosphate <=> NH4(+) + ATP + L-glutamate  (intracellular)
   Genes: glnA or FBAL_RS05840 or FBAL_RS05845 or glsB or MetaCyc_GHY2_96_MONOMER

2. L-Glutamate:NADP+ oxidoreductase (transaminating), EC 1.4.1.13
   H(+) + 2-oxoglutarate + L-glutamine zwitterion + NADPH <=> NADP(+) + 2 L-glutamate  (intracellular)
   Genes: FBAL_RS03390 or gltB or FBAL_RS09555 or FBAL_RS09775 or FBAL_RS06255 or asnB or MetaCyc_GHY2_688_MONOMER or MetaCyc_GHY2_689_MONOMER

3. L-glutamate:NAD+ oxidoreductase (transaminating), EC 1.4.1.14
   H(+) + NADH(2-) + 2-oxoglutarate + L-glutamine zwitterion <=> NAD(+) + 2 L-glutamate  (intracellular)
   Genes: FBAL_RS03390 or gltB or FBAL_RS09555 or FBAL_RS09775 or FBAL_RS06255 or asnB

4. L-glutamate:NAD+ oxidoreductase (deaminating), EC 1.4.1.2, 1.4.1.3, 1.4.1.4
   H2O + NAD(+) + L-glutamate <=> H(+) + NADH(2-) + NH4(+) + 2-oxoglutarate  (intracellular)
   Genes: FBAL_RS09555 or FBAL_RS03390 or gltB or FBAL_RS09775 or MetaCyc_GHY2_1939_MONOMER

5. L-Glutamate:NADP+ oxidoreductase (deaminating), EC 1.4.1.13, 1.4.1.2, 1.4.1.3, 1.4.1.4
   H2O + NADP(+) + L-glutamate <=> H(+) + NH4(+) + 2-oxoglutarate + NADPH  (intracellular)
   Genes: FBAL_RS03390 or gltB or FBAL_RS09555 or FBAL_RS09775 or MetaCyc_GHY2_688_MONOMER or MetaCyc_GHY2_689_MONOMER

6. L-glutamate:ferredoxin oxidoreductase (transaminating), EC 1.4.7.1
   2 H(+) + 2 reduced ferredoxin + 2-oxoglutarate + L-glutamine zwitterion <=> 2 oxidized ferredoxin + 2 L-glutamate  (intracellular)
   Genes: MetaCyc_GHY2_62_MONOMER or MetaCyc_GHY2_1062_MONOMER

7. nitrite:ferredoxin oxidoreductase, EC 1.7.7.2
   nitrite + 2 oxidized ferredoxin + H2O <=> 2 reduced ferredoxin + nitrate  (intracellular)
   Genes: FBAL_RS18510 or FBAL_RS18525 or napA or FBAL_RS18545 or napA or MetaCyc_GHY2_2262_MONOMER

8. reduced ferredoxin:dinitrogen oxidoreductase (ATP-hydrolysing), EC 1.18.6.1
   8 H(+) + 8 reduced ferredoxin + 16 H2O + 16 ATP + dinitrogen <=> 2 NH4(+) + 8 oxidized ferredoxin + 16 ADP + 16 phosphate + H2  (intracellular)
   Genes: fldA

9. Ammonia:ferredoxin oxidoreductase, EC 1.7.7.1
   7 H(+) + nitrite + 6 reduced ferredoxin <=> NH4(+) + 6 oxidized ferredoxin + 2 H2O  (intracellular)
   Genes: FBAL_RS06520 or FBAL_RS14180 or nrfA

10. ammonia:ferricytochrome-c oxidoreductase, EC 1.7.2.2
   6 H(+) + nitrite + 6 ferrocytochrome c <=> NH4(+) + 2 H2O + 6 ferricytochrome c  (intracellular)
   Genes: FBAL_RS06520 or nrfA or FBAL_RS14180

11. NIRBD-RXN.c, EC 1.6.6.-, 1.7.1.4
   5 H(+) + 3 NADH(2-) + nitrite <=> NH4(+) + 2 H2O + 3 NAD(+)  (intracellular)
   Genes: FBAL_RS14180 or FBAL_RS06520 or nrfA

12. nitrite:NAD+ oxidoreductase, EC 1.17.3.2, 1.7.1.1, 1.7.1.2
   H(+) + NADH(2-) + nitrate <=> nitrite + H2O + NAD(+)  (intracellular)
   Genes: FBAL_RS18510 or FBAL_RS18525 or napA or FBAL_RS18545 or napA

13. nitrite:acceptor oxidoreductase, EC 1.7.99.4
   nitrite + H2O + an oxidized electron acceptor <=> nitrate + AH2  (intracellular)
   Genes: FBAL_RS18510 or FBAL_RS18525 or napA or FBAL_RS18545 or napA or MetaCyc_GHY2_2262_MONOMER

14. nitrite:NADP+ oxidoreductase, EC 1.7.1.1, 1.7.1.2, 1.7.1.3
   H(+) + nitrate + NADPH <=> nitrite + H2O + NADP(+)  (intracellular)
   Genes: FBAL_RS18510 or FBAL_RS18525 or napA or FBAL_RS18545 or napA or MetaCyc_GHY2_2262_MONOMER

15. Nitrite reductase (NAD(P)H), EC 1.7.1.4
   5 H(+) + nitrite + 3 NADPH <=> NH4(+) + 2 H2O + 3 NADP(+)  (intracellular)
   Genes: FBAL_RS14180 or FBAL_RS06520 or nrfA

16. Reduced flavodoxin:dinitrogen oxidoreductase (ATP-hydrolysing), EC 1.19.6.1
   H2O + ATP + 6 a reduced flavodoxin + dinitrogen <=> 2 NH4(+) + 6 an oxidized flavodoxin + ADP + phosphate  (intracellular)
   Genes: fldA

17. Carbon-dioxide:ammonia ligase (ADP-forming,carbamate-phosphorylating), EC 6.3.4.16
   3 H(+) + carbamoyl phosphate(2-) + 2 ADP + phosphate <=> CO(2) + NH4(+) + H2O + 2 ATP  (intracellular)
   Genes: MetaCyc_GHY2_3013_MONOMER

18. carbonate hydro-lyase (carbon-dioxide-forming), EC 1.6.5.4, 4.2.1.1
   H(+) + bicarbonate <=> CO(2) + H2O  (intracellular)
   Genes: can or MetaCyc_GHY2_35_MONOMER or MetaCyc_GHY2_1626_MONOMER

19. Nitrile aminohydrolase, EC 3.5.5.1, 3.5.5.2, 3.5.5.5, 3.5.5.7
   2 H2O + a nitrile <=> NH4(+) + fatty acid anion  (intracellular)
   Genes: MetaCyc_GHY2_3596_MONOMER

20. ethylnitronate:oxygen 2-oxidoreductase (nitrite-forming), EC 1.13.12.16
   H(+) + nitrite + H2O + flavin mononucleotide + acetaldehyde <=> FMNH2 + nitroethane + dioxygen  (intracellular)
   Genes: FBAL_RS07905

Subsystem: Nitrogen metabolism